# Cardiolipin Biosynthesis CL(14:0/14:0/18:2(9Z,12Z)/18:3(9Z,12Z,15Z)) (SMP0096263, PW097286)

Organism: Drosophila melanogaster
Category: Metabolic

## Summary
Cardiolipin (CL) is an important component of the inner mitochondrial membrane where it constitutes about 20% of the total lipid composition. It is essential for the optimal function of numerous enzymes that are involved in mitochondrial energy metabolism (Wikipedia). Cardiolipin biosynthesis occurs mainly in the mitochondria, but there also exists an alternative synthesis route for CDP-diacylglycerol that takes place in the endoplasmic reticulum. This second route may supplement this pathway. All membrane-localized enzymes are coloured dark green in the image. First, dihydroxyacetone phosphate (or glycerone phosphate) from glycolysis is used by the cytosolic enzyme glycerol-3-phosphate dehydrogenase [NAD(+)] to synthesize sn-glycerol 3-phosphate. Second, the mitochondrial outer membrane enzyme glycerol-3-phosphate acyltransferase esterifies an acyl-group to the sn-1 position of sn-glycerol 3-phosphate to form 1-acyl-sn-glycerol 3-phosphate (lysophosphatidic acid or LPA). Third, the enzyme 1-acyl-sn-glycerol-3-phosphate acyltransferase converts LPA into phosphatidic acid (PA or 1,2-diacyl-sn-glycerol 3-phosphate) by esterifying an acyl-group to the sn-2 position of the glycerol backbone. PA is then transferred to the inner mitochondrial membrane to continue cardiolipin synthesis. Fourth, magnesium-dependent phosphatidate cytidylyltransferase catalyzes the conversion of PA into CDP-diacylglycerol. Fifth, CDP-diacylglycerol--glycerol-3-phosphate 3-phosphatidyltransferase synthesizes phosphatidylglycerophosphate (PGP). Sixth, phosphatidylglycerophosphatase and protein-tyrosine phosphatase dephosphorylates PGP to form phosphatidylglycerol (PG). Last, cardiolipin synthase catalyzes the synthesis of cardiolipin by transferring a phosphatidyl group from a second CDP-diacylglycerol to PG. It requires a divalent metal cation cofactor.

## Proteins
Phosphatidate cytidylyltransferase (CdsA-RA, B6IDT4); BcDNA.GH07066 (mino, Q9Y137); 1-acyl-sn-glycerol-3-phosphate acyltransferase (Agpat1, Q9VYJ4); Glycerol-3-phosphate dehydrogenase [NAD(+)], cytoplasmic (Gpdh, Q9VML0); CDP-diacylglycerol--glycerol-3-phosphate 3-phosphatidyltransferase (PL D, Q9VE36); Phosphatidylglycerophosphatase and protein-tyrosine phosphatase 1 (PTPMT1, Q9VCI6); Probable cardiolipin synthase (CMP-forming) (CLS, Q9VBN4)

## Metabolites
CDP-DG(14:0/14:0); CDP-DG(18:2(9Z,12Z)/18:3(9Z,12Z,15Z)); CL(14:0/14:0/18:2(9Z,12Z)/18:3(9Z,12Z,15Z)); Coenzyme A; Cytidine monophosphate; Cytidine triphosphate; Dihydroxyacetone phosphate; Glycerol 3-phosphate; Hydrogen Ion; LPA(14:0/0:0); NAD; NADH; PA(14:0/14:0); PG(14:0/14:0); PGP(14:0/14:0); Phosphate; Pyrophosphate; Tetradecanoyl-CoA; Water

## Reactions
1. NADH + Dihydroxyacetone phosphate + Hydrogen Ion => NAD + Glycerol 3-phosphate; catalyst: Glycerol-3-phosphate dehydrogenase [NAD(+)], cytoplasmic (Gpdh)
2. Tetradecanoyl-CoA + Glycerol 3-phosphate => Coenzyme A + LPA(14:0/0:0); catalyst: BcDNA.GH07066 (mino)
3. LPA(14:0/0:0) + Tetradecanoyl-CoA => Coenzyme A + PA(14:0/14:0); catalyst: 1-acyl-sn-glycerol-3-phosphate acyltransferase (Agpat1)
4. Transport: PA(14:0/14:0) [Mitochondrial Outer Membrane] => PA(14:0/14:0) [Mitochondrial Inner Membrane]
5. PA(14:0/14:0) + Cytidine triphosphate => CDP-DG(14:0/14:0) + Pyrophosphate; catalyst: Phosphatidate cytidylyltransferase (CdsA-RA); EC 2.7.7.41
6. CDP-DG(14:0/14:0) + Glycerol 3-phosphate => Cytidine monophosphate + PGP(14:0/14:0); catalyst: CDP-diacylglycerol--glycerol-3-phosphate 3-phosphatidyltransferase (PL D); EC 2.7.8.5
7. Water + PGP(14:0/14:0) => PG(14:0/14:0) + Phosphate; catalyst: Phosphatidylglycerophosphatase and protein-tyrosine phosphatase 1 (PTPMT1)
8. CDP-DG(18:2(9Z,12Z)/18:3(9Z,12Z,15Z)) + PG(14:0/14:0) => Cytidine monophosphate + CL(14:0/14:0/18:2(9Z,12Z)/18:3(9Z,12Z,15Z)); catalyst: Probable cardiolipin synthase (CMP-forming) (CLS)

## Linked pathways
Glycolysis via Dihydroxyacetone phosphate